pyrimidine deoxyribonucleotides biosynthesis from CTP in an organism or community that the file does not name
Subsystem of Oscillatoria-nigro-viridis (paromita98/RECONSTRUCTION-OF-GENOME-SCALE-METABOLIC-MODEL), a genome-scale metabolic model of an organism or community that the file does not name. It holds 15 reactions and 9 genes.

1. ATP phosphohydrolase (protein-secreting), EC 7.1.2.2, 3.6.3.14
   H2O + ATP -> Phosphate + H+ + ADP  (cytosol)
   Genes: (NC_019729_1_1818653_1817271 and NC_019729_1_2133507_2134922) or NC_019729_1_2067097_2065625 or NC_019729_1_3530914_3530168 or NC_019729_1_3712547_3711777 or NC_019729_1_4109895_4111391 or NC_019729_1_4946256_4947989 or NC_019729_1_5231534_5232694 or NC_019729_1_5794789_5793719
   KEGG R00086; MetaNetX MNXR96131

2. ATP:2'-deoxy-5-hydroxymethylcytidine-5'-diphosphate phosphotransferase, EC 2.7.4.6
   ATP + 2'-Deoxy-5-hydroxymethylcytidine-5'-diphosphate <-> ADP + 2'-Deoxy-5-hydroxymethylcytidine-5'-triphosphate  (cytosol)
   KEGG R00139; MetaNetX MNXR106405

3. ATP:UDP phosphotransferase, EC 2.7.4.6
   ATP + UDP <-> ADP + UTP  (cytosol)
   KEGG R00156; MetaNetX MNXR101935

4. ATP:GDP phosphotransferase, EC 2.7.4.6
   ATP + GDP <-> ADP + GTP  (cytosol)
   KEGG R00330; MetaNetX MNXR96119

5. ATP:nucleoside-diphosphate phosphotransferase, EC 2.7.4.6
   ATP + NDP <-> ADP + NTP  (cytosol)
   KEGG R00331; MetaNetX MNXR106478

6. ATP:CDP phosphotransferase, EC 2.7.4.6
   ATP + CDP <-> ADP + CTP  (cytosol)
   KEGG R00570; MetaNetX MNXR101936

7. ATP:IDP phosphotransferase, EC 2.7.4.6
   ATP + IDP <-> ADP + ITP  (cytosol)
   KEGG R00722; MetaNetX MNXR101941

8. ATP:dADP phosphotransferase, EC 2.7.4.6
   ATP + dADP <-> ADP + dATP  (cytosol)
   KEGG R01137; MetaNetX MNXR101940

9. ATP:dGDP phosphotransferase, EC 2.7.4.6
   ATP + dGDP <-> ADP + dGTP  (cytosol)
   KEGG R01857; MetaNetX MNXR96118

10. ATP:dTMP phosphotransferase, EC 2.7.4.12, 2.7.4.13, 2.7.4.9
   H+ + ATP + dTMP <-> ADP + dTDP  (cytosol)
   KEGG R02094; MetaNetX MNXR97804

11. ATP:dTDP phosphotransferase, EC 2.7.4.6
   ATP + dTDP <-> ADP + TTP  (cytosol)
   KEGG R02093; MetaNetX MNXR101937

12. ATP:dUMP phosphotransferase, EC 2.7.4.12, 2.7.4.13, 2.7.4.9
   H+ + ATP + dUMP <-> ADP + dUDP  (cytosol)
   KEGG R02098; MetaNetX MNXR105160

13. ATP:dUDP phosphotransferase, EC 2.7.4.6
   ATP + dUDP <-> ADP + dUTP  (cytosol)
   KEGG R02331; MetaNetX MNXR101938

14. ATP:dCDP phosphotransferase, EC 2.7.4.6
   ATP + dCDP <-> ADP + dCTP  (cytosol)
   KEGG R02326; MetaNetX MNXR101939

15. ATP:dIDP phosphotransferase, EC 2.7.4.6
   ATP + dIDP <-> ADP + dITP  (cytosol)
   KEGG R03530; MetaNetX MNXR101934

Genes: NC_019729_1_1818653_1817271, NC_019729_1_2133507_2134922, NC_019729_1_2067097_2065625, NC_019729_1_3530914_3530168, NC_019729_1_3712547_3711777, NC_019729_1_4109895_4111391, NC_019729_1_4946256_4947989, NC_019729_1_5231534_5232694, NC_019729_1_5794789_5793719